P1_A10 (Mvgnu/glyclact): Fatty Acid Degradation
Organism: an organism or community that the file does not name
5 reactions and 3 genes.
The model file names no subsystems; reactions are grouped by the subsystem or pathway that their identifiers have in BiGG, VMH, KEGG or MetaCyc, so a group may be only a fragment of its pathway.

1. Acyl-CoA dehydrogenase (butanoyl-CoA) (ACOAD1), EC 1.3.1.44, 1.3.1.9, 1.3.99.2
   Crotonoyl-CoA + H+ + NADH → Butanoyl-CoA + NAD+  (cytosol)
   Genes: BGGIACJH_04045 or BGGIACJH_04109
   KEGG R01171; MetaNetX MNXR95305

2. Acyl-CoA dehydrogenase (hexanoyl-CoA) (ACOAD2), EC 1.3.1.44
   H+ + Trans-Hex-2-enoyl-CoA + NADH ⇌ Hexanoyl-CoA (n-C6:0CoA) + NAD+  (cytosol)
   Genes: BGGIACJH_03304
   MetaNetX MNXR95308

3. Acyl-CoA dehydrogenase (octanoyl-CoA) (ACOAD3), EC 1.3.99.3
   NAD+ + Octanoyl-CoA (n-C8:0CoA) ⇌ H+ + NADH + Trans-Oct-2-enoyl-CoA  (cytosol)
   Genes: BGGIACJH_03304
   MetaNetX MNXR95310

4. Acyl-CoA dehydrogenase (tetradecanoyl-CoA) (ACOAD6), EC 1.3.99.3
   NAD+ + Tetradecanoyl-CoA (n-C14:0CoA) ⇌ H+ + NADH + Trans-Tetradec-2-enoyl-CoA  (cytosol)
   Genes: BGGIACJH_03304
   MetaNetX MNXR95315

5. 3 hydroxyacyl CoA dehydratase  3 hydroxybutanoyl CoA (HBCE)
   (S)-3-Hydroxybutanoyl-CoA ⇌ (R)-3-Hydroxybutyryl-CoA  (cytosol)